Fatty acid oxidation in an organism or community that the file does not name (part 6 of 6)
Subsystem of Swainston2016 - Reconstruction of human metabolic network (Recon 2.2) (WalhoutLab/eFPA), a genome-scale metabolic model of an organism or community that the file does not name. It holds 809 reactions and 87 genes.

684. fatty acid beta oxidation(C16DC-->C14DC)x (FAOXC16DCC14DCx)
   coenzyme A(4-) + H2O + hexadecanedioylcoa + NAD(1-) + dioxygen -> acetyl-CoA(4-) + tetradecanedioylcoa + hydrogen peroxide + H+ + NADH(2-)  (peroxisome)
   Genes: HGNC:119 and HGNC:3247 and HGNC:5213 and HGNC:82
   Note: NOTES: to acetyl coA and accumulates and then combines with free carnitine and ultimately excreated in urine

685. fatty acid beta xoidation(C18:1-->C16:1)x (FAOXC181C161x)
   coenzyme A(4-) + H2O + NAD(1-) + dioxygen + oleoyl-CoA(4-) -> acetyl-CoA(4-) + hydrogen peroxide + H+ + 7-hexadecenoylcoa + NADH(2-)  (peroxisome)
   Genes: HGNC:119 and HGNC:3247 and HGNC:5213 and HGNC:82

686. fatty acid beta xoidation(C20:1-->C18:1)x (FAOXC201C181x)
   coenzyme A(4-) + 11-eicosenoylcoa + H2O + NAD(1-) + dioxygen -> acetyl-CoA(4-) + hydrogen peroxide + H+ + NADH(2-) + oleoyl-CoA(4-)  (peroxisome)
   Genes: HGNC:119 and HGNC:3247 and HGNC:5213 and HGNC:82
   Note: NOTES: one cycle of peroxisomal beta oxidation

687. fatty acid beta oxidation(C22:1-->C20:1)x (FAOXC221C201x)
   coenzyme A(4-) + 13-docosenoylcoa + H2O + NAD(1-) + dioxygen -> acetyl-CoA(4-) + 11-eicosenoylcoa + hydrogen peroxide + H+ + NADH(2-)  (peroxisome)
   Genes: HGNC:119 and HGNC:3247 and HGNC:5213 and HGNC:82
   Note: NOTES: one cycle of peroxisomal beta oxidation

688. fatty acid beta oxidation(C24:1-->C22:1)x (FAOXC241C221x)
   coenzyme A(4-) + H2O + NAD(1-) + (15Z)-tetracosenoyl-CoA(4-) + dioxygen -> acetyl-CoA(4-) + 13-docosenoylcoa + hydrogen peroxide + H+ + NADH(2-)  (peroxisome)
   Genes: (HGNC:10606 and HGNC:119 and HGNC:5213) or (HGNC:119 and HGNC:5213 and HGNC:82)
   Note: NOTES: one cycle of peroxisomal beta oxidation

689. fatty acid beta oxidation(C6DC-->C4DC)x (FAOXC6DCC4DCx)
   adipoyl-CoA + coenzyme A(4-) + H2O + NAD(1-) + dioxygen -> acetyl-CoA(4-) + hydrogen peroxide + H+ + NADH(2-) + succinyl-CoA(5-)  (peroxisome)
   Genes: HGNC:119 and HGNC:3247 and HGNC:5213 and HGNC:82

690. production of succinyl carnitine (SUCCCROT)
   (R)-carnitine + succinyl-CoA(5-) <-> succinyl carnitine + coenzyme A(4-)  (peroxisome)
   Genes: HGNC:2366
   Note: NOTES: alternatively peroxisomal carnitine O-octanoyltransferase may convert adipoyl coa into adipoyl carnitine and excreted out. Thioesterases and CRAT/CROT show same substrate specificty and similar Vmax and Km values, however author suggested there is no competition as they are expressed differentially in different tissues.

691. production of suberyl carnitine (SUBERCROT)
   (R)-carnitine + suberylcoa <-> suberyl carnitine + coenzyme A(4-)  (peroxisome)
   Genes: HGNC:2366
   Note: NOTES: alternatively peroxisomal carnitine O-octanoyltransferase may convert adipoyl coa into adipoyl carnitine and excreted out. Thioesterases and CRAT/CROT show same substrate specificty and similar Vmax and Km values, however author suggested there is no competition as they are expressed differentially in different tissues.

692. thioesterification of succinyl coa for release into cytosol (SUCCOAPET), EC 3.1.2.3
   H2O + succinyl-CoA(5-) -> coenzyme A(4-) + H+ + succinate(2-)  (peroxisome)
   Genes: HGNC:15919 or HGNC:19748
   Note: NOTES: human peroxisomal thioesterases are ACOT-4 and ACOT-8. ACOT 4 is specific for C4DC and C5DC, where as ACOT-8 catalyzes wide range of substrates. One proton added to the product for balancing

693. transport of Dodecanedioic acid by diffusion (C12DCTD)
   dodecanedioic acid [peroxisome] <-> dodecanedioic acid [cytoplasm]
   Note: NOTES: simple diffusion of fatty acids freely across membranes

694. thioesterification of sebacoylcoa for release into cytosol (SEBCOAPET)
   H2O + sebacoylcoa -> coenzyme A(4-) + H+ + sebacic acid  (peroxisome)
   Genes: HGNC:15919
   Note: NOTES: human peroxisomal thioesterases are ACOT-4 and ACOT-8. ACOT 4 is specific for C4DC and C5DC, where as ACOT-8 catalyzes wide range of substrates. One proton added to the product for balancing

695. transport of sebacic acid into cytosol (diffusion) (SEBACIDTD)
   sebacic acid [peroxisome] <-> sebacic acid [cytoplasm]
   Note: NOTES: simple diffusion of fatty acids freely across membranes

696. thioesterification of suberyl coa for release into cytosol (SBCOAACOTx)
   H2O + suberylcoa -> coenzyme A(4-) + H+ + suberic acid  (peroxisome)
   Genes: HGNC:15919
   Note: NOTES: human peroxisomal thioesterases are ACOT-4 and ACOT-8. ACOT 4 is specific for C4DC and C5DC, where as ACOT-8 catalyzes wide range of substrates. One proton added to the product for balancing

697. transport of suberic acid into cytosol (diffusion) (SUBEACTD)
   suberic acid [peroxisome] <-> suberic acid [cytoplasm]
   Note: NOTES: simple diffusion of fatty acids freely across membranes

698. Malonyl-CoA Decarboxylase peroxisomal (MCDp), EC 4.1.1.9
   H+ + malonyl-CoA(5-) -> acetyl-CoA(4-) + CO2  (peroxisome)
   Genes: HGNC:7150
   Note: NOTES: TDV (9/14/2004) NJ added peroxismal and cytoplasmic reactions

699. RE3086 (RE3086X), EC 1.3.3.6
   (2S)-pristanoyl-CoA + 4 H+ + dioxygen -> (E)-2,3-didehydropristanoyl-CoA + hydrogen peroxide  (peroxisome)
   Genes: HGNC:119 or HGNC:120 or HGNC:121

700. RE3081 (RE3081X), EC 4.2.1.17
   (E)-2,3-didehydropristanoyl-CoA + H2O <-> 3(R)-hydroxy-pristanoyl-CoA + 4 H+  (peroxisome)
   Genes: HGNC:3247

701. RE2986 (RE2986X), EC 4.2.1.17
   trans-2-cis,cis,cis-8,11,14-eicosatetraenoyl-CoA + H2O <-> 3(S)-hydroxy-dihomo-gama-linolenoyl-CoA  (peroxisome)
   Genes: HGNC:3247

702. RE3004 (RE3004M), EC 4.2.1.17
   trans-2-cis-8-tetradecadienoyl-CoA + H2O <-> (3S)-3-hydroxy-cis-8-tetradecenoyl-CoA  (mitochondrion)
   Genes: HGNC:3151 or HGNC:3247 or HGNC:4801 or HGNC:4803

703. RE3089 (RE3089X), EC 1.3.3.6
   (2S,6R,10R)-trimethyl-hendecanoyl-CoA + dioxygen -> (2S,6R,10R)-trimethyl-2E-hendecenoyl-CoA + hydrogen peroxide  (peroxisome)
   Genes: HGNC:119 or HGNC:120 or HGNC:121

704. RE3092 (RE3092X), EC 4.2.1.17
   (2S,6R,10R)-trimethyl-2E-hendecenoyl-CoA + H2O <-> 3(R)-hydroxy-(2S,6R,10)-trimethyl-hendecanoyl-CoA  (peroxisome)
   Genes: HGNC:3247

705. RE3104 (RE3104R)
   trans-2-cis,cis,cis-8,11,14-eicosatetraenoyl-CoA + H+ + NADPH(4-) <-> all-cis-icosa-8,11,14-trienoyl-CoA + NADP(3-)  (endoplasmic reticulum)

706. RE3165 (RE3165R)
   all-cis-icosa-8,11,14-trienoyl-CoA + H+ + malonyl-CoA(5-) -> 3-oxo-docosa-cis,cis,cis-10,13,16-trienoyl-CoA + CO2 + coenzyme A(4-)  (endoplasmic reticulum)
   Genes: HGNC:14416 or HGNC:14418 or HGNC:15829 or HGNC:21308

707. RE3166 (RE3166R)
   3-oxo-docosa-cis,cis,cis-10,13,16-trienoyl-CoA + H+ + NADPH(4-) <-> 3(S)-hydroxy-10,13,16-all-cis-docosatrienoyl-CoA + NADP(3-)  (endoplasmic reticulum)

708. RE3167 (RE3167R)
   3(S)-hydroxy-10,13,16-all-cis-docosatrienoyl-CoA <-> trans,cis,cis,cis-2,10,13,16-docosatetraenoyl-CoA + H2O  (endoplasmic reticulum)

709. RE3168 (RE3168R)
   trans,cis,cis,cis-2,10,13,16-docosatetraenoyl-CoA + H+ + NADPH(4-) <-> cis,cis,cis-10,13,16-docosatrienoyl-CoA + NADP(3-)  (endoplasmic reticulum)

710. RE3106 (RE3106R)
   eicosa-2E,8Z,11Z,14Z,17Z-pentaenoyl-CoA + H+ + NADPH(4-) <-> (8Z,11Z,14Z,17Z)-icosatetraenoyl-CoA(4-) + NADP(3-)  (endoplasmic reticulum)

711. RE3170 (RE3170R)
   (8Z,11Z,14Z,17Z)-icosatetraenoyl-CoA(4-) + H+ + malonyl-CoA(5-) -> 3-oxo-docosa-10,13,16,19-all-cis-tetraenoyl-CoA + CO2 + coenzyme A(4-)  (endoplasmic reticulum)
   Genes: HGNC:14416 or HGNC:14418 or HGNC:15829 or HGNC:21308

712. RE3171 (RE3171R)
   3-oxo-docosa-10,13,16,19-all-cis-tetraenoyl-CoA + H+ + NADPH(4-) <-> 3(S)-hydroxy-docosa-10,13,16,19-all-cis-tetraenoyl-CoA + NADP(3-)  (endoplasmic reticulum)

713. RE3172 (RE3172R)
   3(S)-hydroxy-docosa-10,13,16,19-all-cis-tetraenoyl-CoA <-> trans,cis,cis,cis,cis-2,10,13,16,19-docosapentaenoyl-CoA + H2O  (endoplasmic reticulum)

714. RE3169 (RE3169R)
   trans,cis,cis,cis,cis-2,10,13,16,19-docosapentaenoyl-CoA + H+ + NADPH(4-) <-> all-cis-10,13,16,19-docosatetraenoyl-CoA + NADP(3-)  (endoplasmic reticulum)

715. RE3174 (RE3174R)
   all-cis-10,13,16,19-docosatetraenoyl-CoA + H+ + malonyl-CoA(5-) -> 3-oxo-tetracosa-12,15,18,21-all-cis-tetraenoyl-CoA + CO2 + coenzyme A(4-)  (endoplasmic reticulum)
   Genes: HGNC:14416 or HGNC:14418 or HGNC:15829 or HGNC:21308

716. RE3175 (RE3175R)
   3-oxo-tetracosa-12,15,18,21-all-cis-tetraenoyl-CoA + H+ + NADPH(4-) <-> 3(S)-hydroxy-tetracosa-12,15,18,21-all-cis-tetraenoyl-CoA + NADP(3-)  (endoplasmic reticulum)

717. RE3154 (RE3154R)
   3-oxo-tetracosa-9,12,15,18-all-cis-tetraenoyl-CoA + H+ + NADPH(4-) <-> 3(S)-hydroxy-tetracosa-12,15,18,21-all-cis-tetraenoyl-CoA + NADP(3-)  (endoplasmic reticulum)

718. RE3155 (RE3155R)
   3(S)-hydroxy-tetracosa-12,15,18,21-all-cis-tetraenoyl-CoA <-> 2-trans-9,12,15,18-all-cis-tetracosapentaenoyl-CoA + H2O  (endoplasmic reticulum)

719. RE3150 (RE3150R)
   2-trans-9,12,15,18-all-cis-tetracosapentaenoyl-CoA + H+ + NADPH(4-) <-> tetracosa-9,12,15,18-all-cis-tetraenoyl-CoA + NADP(3-)  (endoplasmic reticulum)

720. RE3112 (RE3112R)
   3-keto-eicosa-8,11,14,17-all-cis-tetraenoyl-CoA + H+ + NADPH(4-) <-> 3(S)-hydroxy-all-cis-8,11,14,17-eicosatetraenoyl-CoA + NADP(3-)  (endoplasmic reticulum)

721. RE3113 (RE3113R)
   3(S)-hydroxy-all-cis-8,11,14,17-eicosatetraenoyl-CoA <-> eicosa-2E,8Z,11Z,14Z,17Z-pentaenoyl-CoA + H2O  (endoplasmic reticulum)

722. RE3119 (RE3119R)
   2-trans-7,10,13,16,19-all-cis-docosahexaenoyl-CoA + H+ + NADPH(4-) <-> (7Z,10Z,13Z,16Z,19Z)-docosapentaenoyl-CoA(4-) + NADP(3-)  (endoplasmic reticulum)

723. RE3124 (RE3124R)
   (7Z,10Z,13Z,16Z,19Z)-docosapentaenoyl-CoA(4-) + H+ + malonyl-CoA(5-) -> 3-oxo-all-cis-6,9,12,15,18-tetracosapentaenoyl-CoA + CO2 + coenzyme A(4-)  (endoplasmic reticulum)
   Genes: HGNC:14416 or HGNC:14418 or HGNC:15829 or HGNC:21308

724. RE3125 (RE3125R)
   3-oxo-all-cis-6,9,12,15,18-tetracosapentaenoyl-CoA + H+ + NADPH(4-) <-> 3(S)-hydroxy-tetracosa-9,12,15,18,21-all-cis-pentaenoyl-CoA + NADP(3-)  (endoplasmic reticulum)

725. RE3126 (RE3126R)
   3(S)-hydroxy-tetracosa-9,12,15,18,21-all-cis-pentaenoyl-CoA <-> 2-trans-9,12,15,18,21-all-cis-tetracosahexaenoyl-CoA + H2O  (endoplasmic reticulum)

726. RE3123 (RE3123R)
   2-trans-9,12,15,18,21-all-cis-tetracosahexaenoyl-CoA + H+ + NADPH(4-) <-> tetracosa-9,12,15,18,21-all-cis-pentaenoyl-CoA + NADP(3-)  (endoplasmic reticulum)

727. RE3121 (RE3121R)
   3-oxo-docosa-7,10,13,16,19-all-cis-pentaenoyl-CoA + H+ + NADPH(4-) <-> 3(S)-hydroxy-docosa-7,10,13,16,19-all-cis-pentaenoyl-CoA + NADP(3-)  (endoplasmic reticulum)

728. RE3122 (RE3122R)
   3(S)-hydroxy-docosa-7,10,13,16,19-all-cis-pentaenoyl-CoA <-> 2-trans-7,10,13,16,19-all-cis-docosahexaenoyl-CoA + H2O  (endoplasmic reticulum)

729. RE3147 (RE3147R)
   docosahexaenoyl-CoA(4-) + H+ + NADPH(4-) <-> Adrenoyl-CoA + NADP(3-)  (endoplasmic reticulum)

730. RE3148 (RE3148R)
   Adrenoyl-CoA + H+ + malonyl-CoA(5-) -> 3-oxo-all-cis-6,9,12,15,18-tetracosapentaenoyl-CoA + CO2 + coenzyme A(4-)  (endoplasmic reticulum)
   Genes: HGNC:14416 or HGNC:14418 or HGNC:15829 or HGNC:21308

731. carnitine O-acetyltransferase, endolasmic reticulum (CSNATer), EC 2.3.1.7
   acetyl-CoA(4-) + (R)-carnitine <-> O-acetyl-L-carnitine + coenzyme A(4-)  (endoplasmic reticulum)
   Genes: HGNC:2342

732. Palmitate:CoA ligase (AMP-forming) Fatty acid metabolism EC:6.2.1.3 (r0311)
   ATP(4-) + coenzyme A(4-) + palmitate -> AMP(2-) + palmitoyl-CoA(4-) + diphosphate(3-)  (endoplasmic reticulum)
   Genes: HGNC:10996 or HGNC:16496 or HGNC:16526 or HGNC:24174 or HGNC:3569 or HGNC:3570 or HGNC:3571

733. EC:6.2.1.3 (r1487)
   ATP(4-) + coenzyme A(4-) + palmitoleate <-> palmitoleoyl-CoA(4-) + AMP(2-) + diphosphate(3-)  (endoplasmic reticulum)
   Genes: HGNC:10996 or HGNC:16496 or HGNC:16526 or HGNC:24174 or HGNC:3569 or HGNC:3570 or HGNC:3571

734. Palmitoyl-CoA:L-carnitine O-palmitoyltransferase Fatty acid metabolism EC:2.3.1.21 (r0444)
   palmitoleoyl-CoA(4-) + (R)-carnitine <-> O-palmitoleoylcarnitine + coenzyme A(4-)  (endoplasmic reticulum)

735. Palmitoyl-CoA:L-carnitine O-palmitoyltransferase Fatty acid metabolism EC:2.3.1.21 (r0430)
   (R)-carnitine + H+ + malonyl-CoA(5-) <-> O-malonylcarnitine + coenzyme A(4-)  (endoplasmic reticulum)
   Genes: HGNC:2328 and HGNC:2330

736. Palmitoyl-CoA:L-carnitine O-palmitoyltransferase Fatty acid metabolism EC:2.3.1.21 (r0434)
   coenzyme A(4-) + O-palmitoyl-L-carnitine -> (R)-carnitine + palmitoyl-CoA(4-)  (endoplasmic reticulum)

737. Palmitoyl-CoA:L-carnitine O-palmitoyltransferase Fatty acid metabolism EC:2.3.1.21 (r0438)
   (R)-carnitine + linoleoyl-CoA <-> O-linoelaidylcarnitine + coenzyme A(4-)  (endoplasmic reticulum)

738. Palmitoyl-CoA:L-carnitine O-palmitoyltransferase Fatty acid metabolism EC:2.3.1.21 (r0441)
   arachidonoyl-CoA(4-) + (R)-carnitine <-> C20:4 carnitine + coenzyme A(4-)  (endoplasmic reticulum)

739. EC:6.2.1.3 (r1251)
   ATP(4-) + coenzyme A(4-) + palmitoleate -> AMP(2-) + (E)-hexadec-2-enoyl-CoA(4-) + diphosphate(3-)  (endoplasmic reticulum)
   Genes: HGNC:10996 or HGNC:16496 or HGNC:16526 or HGNC:24174 or HGNC:3569 or HGNC:3570 or HGNC:3571

740. RE3114 (RE3114R), EC 6.2.1.3
   ATP(4-) + coenzyme A(4-) + alpha-linolenate <-> AMP(2-) + alpha-linolenoyl-CoA + diphosphate(3-)  (endoplasmic reticulum)
   Genes: HGNC:10996 or HGNC:16496 or HGNC:16526 or HGNC:3569 or HGNC:3570 or HGNC:3571
   Note: NOTES: IT - fixed proton

741. RE3132 (RE3132R), EC 6.2.1.3
   all-cis-5,8,11,14,17-icosapentaenoate + ATP(4-) + coenzyme A(4-) <-> (5Z,8Z,11Z,14Z,17Z)-icosapentaenoyl-CoA(4-) + AMP(2-) + diphosphate(3-)  (endoplasmic reticulum)
   Genes: HGNC:10996 or HGNC:16496 or HGNC:16526 or HGNC:3569 or HGNC:3570 or HGNC:3571
   Note: NOTES: IT - fixed proton

742. RE3146 (RE3146R), EC 6.2.1.3
   (6Z,9Z,12Z,15Z,18Z,21Z)-tetracosahexaenoate + ATP(4-) + coenzyme A(4-) <-> (6Z,9Z,12Z,15Z,18Z,21Z)-tetracosahexaenoyl-CoA(4-) + AMP(2-) + diphosphate(3-)  (endoplasmic reticulum)
   Genes: HGNC:10996 or HGNC:16496 or HGNC:16526 or HGNC:3569 or HGNC:3570 or HGNC:3571
   Note: NOTES: IT - fixed proton

743. RE3160 (RE3160R), EC 6.2.1.3
   (6Z,9Z,12Z,15Z,18Z)-tetracosapentaenoate + ATP(4-) + coenzyme A(4-) <-> (6Z,9Z,12Z,15Z,18Z)-tetracosapentaenoyl-CoA(4-) + AMP(2-) + diphosphate(3-)  (endoplasmic reticulum)
   Genes: HGNC:10996 or HGNC:16496 or HGNC:16526 or HGNC:3569 or HGNC:3570 or HGNC:3571
   Note: NOTES: IT - fixed proton

744. RE3120 (RE3120R)
   (5Z,8Z,11Z,14Z,17Z)-icosapentaenoyl-CoA(4-) + H+ + malonyl-CoA(5-) -> 3-oxo-docosa-7,10,13,16,19-all-cis-pentaenoyl-CoA + CO2 + coenzyme A(4-)  (endoplasmic reticulum)
   Genes: HGNC:14416 or HGNC:14418 or HGNC:15829 or HGNC:21308

745. EC:6.2.1.3 (r1253)
   ATP(4-) + coenzyme A(4-) + stearate -> AMP(2-) + diphosphate(3-) + stearoyl-CoA(4-)  (endoplasmic reticulum)
   Genes: HGNC:10996 or HGNC:16496 or HGNC:16526 or HGNC:24174 or HGNC:3569 or HGNC:3570 or HGNC:3571

746. EC:6.2.1.3 (r1255)
   ATP(4-) + coenzyme A(4-) + oleate -> AMP(2-) + oleoyl-CoA(4-) + diphosphate(3-)  (endoplasmic reticulum)
   Genes: HGNC:10996 or HGNC:16496 or HGNC:16526 or HGNC:24174 or HGNC:3569 or HGNC:3570 or HGNC:3571

747. EC:6.2.1.3 (r1257)
   ATP(4-) + coenzyme A(4-) + linoleate -> AMP(2-) + linoleoyl-CoA + diphosphate(3-)  (endoplasmic reticulum)
   Genes: HGNC:10996 or HGNC:16496 or HGNC:16526 or HGNC:24174 or HGNC:3569 or HGNC:3570 or HGNC:3571

748. RE3161 (RE3161R)
   H+ + linoleoyl-CoA + malonyl-CoA(5-) -> 3-oxoeicosa-cis,cis-11,14-dienoyl-CoA + CO2 + coenzyme A(4-)  (endoplasmic reticulum)
   Genes: HGNC:14416 or HGNC:14418 or HGNC:15829 or HGNC:21308

749. RE3162 (RE3162R)
   3-oxoeicosa-cis,cis-11,14-dienoyl-CoA + H+ + NADPH(4-) <-> (3S)-hydroxy-eicosa-cis,cis-11,14-dienoyl-CoA + NADP(3-)  (endoplasmic reticulum)

750. RE3163 (RE3163R)
   (3S)-hydroxy-eicosa-cis,cis-11,14-dienoyl-CoA <-> trans,cis,cis-2,11,14-eicosatrienoyl-CoA + H2O  (endoplasmic reticulum)

751. RE3164 (RE3164R)
   trans,cis,cis-2,11,14-eicosatrienoyl-CoA + H+ + NADPH(4-) <-> cis,cis-11,14-eicosadienoyl-CoA + NADP(3-)  (endoplasmic reticulum)

752. RE3152 (RE3152R)
   3-oxo-docosa-7,10,13,16-all-cis-tetraenoyl-CoA + H+ + NADPH(4-) <-> 3(S)-hydroxy-docosa-7,10,13,16-all-cis-tetraenoyl-CoA + NADP(3-)  (endoplasmic reticulum)

753. RE3153 (RE3153R)
   3(S)-hydroxy-docosa-7,10,13,16-all-cis-tetraenoyl-CoA <-> 2E,7Z,10Z,13Z,16Z-docosapentaenoyl-CoA + H2O  (endoplasmic reticulum)

754. RE3173 (RE3173R)
   trans,cis,cis,cis,cis-2,12,15,18,21-tetracosapentaenoyl-CoA + H+ + NADPH(4-) <-> all-cis-12,15,18,21-tetracosatetraenoyl-CoA + NADP(3-)  (endoplasmic reticulum)

755. EC:6.2.1.3 (r1259)
   ATP(4-) + coenzyme A(4-) + alpha-linolenate -> AMP(2-) + gamma-linolenoyl-CoA(4-) + diphosphate(3-)  (endoplasmic reticulum)
   Genes: HGNC:10996 or HGNC:16496 or HGNC:16526 or HGNC:24174 or HGNC:3569 or HGNC:3570 or HGNC:3571

756. RE3103 (RE3103R)
   H+ + gamma-linolenoyl-CoA(4-) + malonyl-CoA(5-) -> 3-oxo-dihomo-gama-linolenoyl-CoA + CO2 + coenzyme A(4-)  (endoplasmic reticulum)
   Genes: HGNC:14416 or HGNC:14418 or HGNC:15829 or HGNC:21308

757. EC:6.2.1.3 (r1260)
   ATP(4-) + coenzyme A(4-) + gamma-linolenate -> AMP(2-) + gamma-linolenoyl-CoA(4-) + diphosphate(3-)  (endoplasmic reticulum)
   Genes: HGNC:10996 or HGNC:16496 or HGNC:16526 or HGNC:24174 or HGNC:3569 or HGNC:3570 or HGNC:3571

758. EC:6.2.1.3 (r1262)
   arachidonate + ATP(4-) + coenzyme A(4-) -> AMP(2-) + arachidonoyl-CoA(4-) + diphosphate(3-)  (endoplasmic reticulum)
   Genes: HGNC:10996 or HGNC:16496 or HGNC:16526 or HGNC:24174 or HGNC:3569 or HGNC:3570 or HGNC:3571

759. RE3151 (RE3151R)
   arachidonoyl-CoA(4-) + H+ + malonyl-CoA(5-) -> 3-oxo-docosa-7,10,13,16-all-cis-tetraenoyl-CoA + CO2 + coenzyme A(4-)  (endoplasmic reticulum)
   Genes: HGNC:14416 or HGNC:14418 or HGNC:15829 or HGNC:21308

760. fatty acid activation(C16DC)er (FAOXC16DCr)
   ATP(4-) + coenzyme A(4-) + hexadecanedioic acid -> AMP(2-) + 2 H+ + hexadecanedioylcoa + diphosphate(3-)  (endoplasmic reticulum)
   Genes: HGNC:16526
   Note: NOTES: the enzyme is not yet charecterized at the molecular level.this evidence taken from mouse experiment.

761. transport of hexadecanedioyl coa (HEXDICOAACBP)
   hexadecanedioylcoa [endoplasmic reticulum] <-> hexadecanedioylcoa [cytoplasm]
   Genes: HGNC:2690
   Note: NOTES: required for the production of C16DC. acyl coA binding protein is localized in cytosol, nucelus, golgi, E.R., mitochondrial inter memebrane space. In mitochondria its released when the integrity of the organelle is compromised. It has wide role in lipid metabolism, also acts as a coA transporter between different cellular compartments. can transport accumulated acyl coAs from cutosol into mitochondria for beta oxidation or into cytosol for either transport into other compartemnts or for elliciting signalling cascades.

762. transport of hexadecanedioyl coa (HEXDICOAACBPx)
   hexadecanedioylcoa [endoplasmic reticulum] -> hexadecanedioylcoa [peroxisome]
   Genes: HGNC:2690
   Note: NOTES: required for the production of short chain DC in peroxisomes. Alternatively C16 DC can also be produced from C18DC and other higher DC. Peroxisomes does not contain ACBP, so this reaction is irrerversible

763. RE3176 (RE3176R)
   3(S)-hydroxy-tetracosa-12,15,18,21-all-cis-tetraenoyl-CoA <-> trans,cis,cis,cis,cis-2,12,15,18,21-tetracosapentaenoyl-CoA + H2O  (endoplasmic reticulum)

764. RE3110 (RE3110R)
   (6Z,9Z,12Z,15Z)-octadecatetraenoyl-CoA(4-) + H+ + malonyl-CoA(5-) -> 3-keto-eicosa-8,11,14,17-all-cis-tetraenoyl-CoA + CO2 + coenzyme A(4-)  (endoplasmic reticulum)
   Genes: HGNC:14416 or HGNC:14418 or HGNC:15829 or HGNC:21308

765. RE3145 (RE3145X), EC 1.3.3.6
   dioxygen + (6Z,9Z,12Z,15Z,18Z,21Z)-tetracosahexaenoyl-CoA(4-) -> trans-2-all-cis-6,9,12,15,18,21-tetracosaheptaenoyl-CoA + hydrogen peroxide  (peroxisome)
   Genes: HGNC:119 or HGNC:120 or HGNC:121

766. RE3140 (RE3140X), EC 4.2.1.17
   trans-2-all-cis-6,9,12,15,18,21-tetracosaheptaenoyl-CoA + H2O <-> (3S)-hydroxy-tetracosa-6,9,12,15,18,21-all-cis-hexaenoyl-CoA  (peroxisome)
   Genes: HGNC:3247

767. RE3157 (RE3157X), EC 1.3.3.6
   dioxygen + (6Z,9Z,12Z,15Z,18Z)-tetracosapentaenoyl-CoA(4-) -> trans-2-all-cis-6,9,12,15,18-tetracosahexaenoyl-CoA + hydrogen peroxide  (peroxisome)
   Genes: HGNC:119 or HGNC:120 or HGNC:121

768. RE3159 (RE3159X), EC 4.2.1.17
   trans-2-all-cis-6,9,12,15,18-tetracosahexaenoyl-CoA + H2O <-> 3(S)-hydroxy-tetracosa-6,9,12,15,18-all-cis-pentaenoyl-CoA  (peroxisome)
   Genes: HGNC:3247

769. RE3247 (RE3247M), EC 1.3.3.6
   3alpha,7alpha,12alpha-trihydroxy-5beta-cholestan-26-oyl-CoA + dioxygen -> 3alpha,7alpha,12alpha-trihydroxy-5beta-cholest-24-en-26-oyl-CoA + hydrogen peroxide + 4 H+  (mitochondrion)
   Genes: HGNC:119

770. RE3248 (RE3248M), EC 4.2.1.17
   3alpha,7alpha,12alpha-trihydroxy-5beta-cholest-24-en-26-oyl-CoA + H2O <-> 24(R),25(R)-varanoyl-CoA  (mitochondrion)
   Genes: HGNC:3151 or HGNC:3247 or HGNC:4801 or HGNC:4803

771. RE3247 (RE3247X), EC 1.3.3.6
   3alpha,7alpha,12alpha-trihydroxy-5beta-cholestan-26-oyl-CoA + dioxygen -> 3alpha,7alpha,12alpha-trihydroxy-5beta-cholest-24-en-26-oyl-CoA + hydrogen peroxide + 4 H+  (peroxisome)
   Genes: HGNC:119 or HGNC:120 or HGNC:121

772. RE3248 (RE3248X), EC 4.2.1.17
   3alpha,7alpha,12alpha-trihydroxy-5beta-cholest-24-en-26-oyl-CoA + H2O <-> 24(R),25(R)-varanoyl-CoA  (peroxisome)
   Genes: HGNC:3247

773. RE3624 (RE3624X), EC 1.3.3.6
   cis-6-dodecenoyl-CoA + 4 H+ + dioxygen -> (2-trans,6-cis)-dodeca-2,6-dienoyl-CoA + hydrogen peroxide  (peroxisome)
   Genes: HGNC:119 or HGNC:120 or HGNC:121

774. fatty acid omega oxidation(C16-->w-OHC16)er (FAOXC16OHC16r)
   H+ + NADPH(4-) + dioxygen + palmitate -> H2O + NADP(3-) + 16-hydroxypalmitate  (endoplasmic reticulum)
   Genes: HGNC:2645 and HGNC:2646
   Evidence: PMID 9827430
   Note: NOTES: PMID: 9827430-this reaction is omega oxidation of palmitic acid occuring in the microsomes.the dicarboxylic acid in then transported to peroxisomes

775. transport of w-hydroxypalmitic acid by diffusion (OMHPALTD)
   16-hydroxypalmitate [endoplasmic reticulum] <-> 16-hydroxypalmitate [cytoplasm]
   Note: NOTES: free fatty acids transported by simple diffusion, fatty acid transport proteins may be involved. Depends on the physiological concentration of these fatty acids.

776. fatty acid omega oxidation(w-OHC16-->C16DC)c (FAOXOHC16C16DCc)
   H2O + 2 NAD(1-) + 16-hydroxypalmitate -> H+ + hexadecanedioic acid + 2 NADH(2-)  (cytoplasm)
   Genes: HGNC:253 and HGNC:403
   Note: NOTES: undergoes series of beta oxidation cycles to generate C8DC,C6DC,C4DC and acetate. The extra one proton was obtained in the product, from the aldehyde form of the omega-hydroxy palmitic acid (i.e. An intermediate not shown in this reaction). This was done in-order to balance the reaction and also to obtain the dicarboxylic form of the palmitic acid.

777. transport of hexadecanedioc acid by diffusion (HEXDIACTD)
   hexadecanedioic acid [cytoplasm] <-> hexadecanedioic acid [endoplasmic reticulum]
   Note: NOTES: free fatty acids transported by simple diffusion, fatty acid transport proteins may be involved. Depends on the physiological concentration of these fatty acids.

778. fatty acid beta oxidation(C5-->C5OH)m (FAOXC5C5OHm)
   3-methylbut-2-enoyl-CoA(4-) + H2O + 4 H+ -> 3-hydroxyisovaleryl-CoA  (mitochondrion)
   Note: NOTES: alpha keto acid decarboxylase catalyzes leucine degradation, due to the absence of the next enzyme i.e acyl coA dehydrogenase isovaleryl coA accumulates and combines with free carnitine forming C5OH fattyl acyl carnitine.HMDB00754

779. transport of 3-hydroxyisovalerylcoa from mitochondria into the cytosol (HIVCACBP)
   3-hydroxyisovaleryl-CoA [mitochondrion] <-> 3-hydroxyisovaleryl-CoA [cytoplasm]
   Genes: HGNC:2690
   Note: NOTES: acyl coA binding protein is localized in cytosol, nucelus, golgi, E.R., mitochondrial inter memebrane space. In mitochondria its released when the integrity of the organelle is compromised. It has wide role in lipid metabolism, also acts as a coA transporter between different cellular compartments. can transport accumulated acyl coAs from cutosol into mitochondria for beta oxidation or into cytosol for either transport into other compartemnts or for elliciting signalling cascades.

780. transport of 2-methylcrotonoyl-CoA into cytosol (2MB2COAc)
   2-methylcrotonoyl-CoA(4-) [mitochondrion] <-> 2-methylcrotonoyl-CoA(4-) [cytoplasm]
   Genes: HGNC:2690
   Note: NOTES: acyl coA binding protein is localized in cytosol, nucelus, golgi, E.R., mitochondrial inter memebrane space. In mitochondria its released when the integrity of the organelle is compromised. It has wide role in lipid metabolism, also acts as a coA transporter between different cellular compartments. can transport accumulated acyl coAs from cutosol into mitochondria for beta oxidation or into cytosol for either transport into other compartemnts or for elliciting signalling cascades.

781. transport of (R)-3-hydroxybutanoyl-CoA into cytosol (3HBCOARc)
   (R)-3-hydroxybutanoyl-CoA(4-) [mitochondrion] <-> (R)-3-hydroxybutanoyl-CoA(4-) [cytoplasm]
   Genes: HGNC:2690
   Note: NOTES: acyl coA binding protein is localized in cytosol, nucelus, golgi, E.R., mitochondrial inter memebrane space. In mitochondria its released when the integrity of the organelle is compromised. It has wide role in lipid metabolism, also acts as a coA transporter between different cellular compartments. can transport accumulated acyl coAs from cutosol into mitochondria for beta oxidation or into cytosol for either transport into other compartemnts or for elliciting signalling cascades.

782. transport of Decanoate (n-C10:0) into the cell by diffusion (DCATDc)
   decanoate [extracellular space] <-> decanoate [cytoplasm]
   Genes: HGNC:10996
   Note: NOTES: simple diffusion of fatty acids freely across membranes

783. transport of Decanoate (n-C10:0) into the E.R. by diffusion (DCATDr)
   decanoate [cytoplasm] <-> decanoate [endoplasmic reticulum]
   Note: NOTES: simple diffusion of fatty acids freely across membranes

784. fatty acid omega oxidation(MC10-->w-OHMC10)er (FAOXMC10OHMC10r)
   decanoate + H+ + NADPH(4-) + dioxygen -> H2O + NADP(3-) + w-hydroxydecanoicacid  (endoplasmic reticulum)
   Genes: HGNC:2645 and HGNC:2646

785. transport of w-hydroxydecanoic acid by diffusion (OMHDEACIDTD)
   w-hydroxydecanoicacid [endoplasmic reticulum] <-> w-hydroxydecanoicacid [cytoplasm]
   Note: NOTES: free fatty acids transported by simple diffusion, fatty acid transport proteins may be involved. Depends on the physiological concentration of these fatty acids.

786. fatty acid omega oxidation(w-OHMC10-->DC10)c (FAOXOHMC10DC10c)
   H2O + 2 NAD(1-) + w-hydroxydecanoicacid -> 3 H+ + 2 NADH(2-) + sebacic acid  (cytoplasm)
   Genes: HGNC:253 and HGNC:403
   Note: NOTES: The extra one proton was obtained in the product, from the aldehyde form of the omega-hydroxy decanoic acid (i.e. An intermediate not shown in this reaction). This was done in-order to balance the reaction and also to obtain the dicarboxylic form of the decanoic acid.

787. uptake of docosanoic acid by cells by diffusion (DOCOSACTDe)
   behenate [extracellular space] <-> behenate [cytoplasm]
   Note: NOTES: free fatty acids transported by simple diffusion, fatty acid transport proteins may be involved. Depends on the physiological concentration of these fatty acids.

788. transport of docosanoic acid by diffusion (DOCOSACTDr)
   behenate [cytoplasm] <-> behenate [endoplasmic reticulum]
   Note: NOTES: free fatty acids transported by simple diffusion, fatty acid transport proteins may be involved. Depends on the physiological concentration of these fatty acids.

789. fatty acid omega oxidation by hydroxylases(C22-->C22DC)er (FAOXC22C22DCHYr)
   behenate + 2 H+ + 3 NADPH(4-) + 3 dioxygen -> docosanedioicacid + 4 H2O + 3 NADP(3-)  (endoplasmic reticulum)
   Genes: HGNC:2645 and HGNC:2646
   Evidence: PMID 15716582, 19783438
   Note: NOTES: for the production of dicarboxylic acids.PMID: 15716582,PMID: 19783438. one proton was added to the product for elemental and charge balancing.

790. transport of docosanedioic acid by diffusion (DOCOSADIACTD)
   docosanedioicacid [endoplasmic reticulum] <-> docosanedioicacid [cytoplasm]
   Note: NOTES: free fatty acids transported by simple diffusion, fatty acid transport proteins may be involved. Depends on the physiological concentration of these fatty acids.

791. excretion of docosanedioic acid (DOCOSDIACTD)
   docosanedioicacid [cytoplasm] <-> docosanedioicacid [extracellular space]
   Note: NOTES: high levels may be excreted in urine in case of peroxisomal biogenesis disorders

792. fatty acid omega oxidation(C22-->w-OHC22)er (FAOXC22OHC22r)
   behenate + H+ + NADPH(4-) + dioxygen -> H2O + NADP(3-) + 22-hydroxydocosanoate  (endoplasmic reticulum)
   Genes: HGNC:2645 and HGNC:2646
   Note: NOTES: omega oxidation of docosanoic acid in rat liver microsomes,showing two possible pathways

793. transport of w-hydroxydocosanoic acid by diffusion (OMHDOCOSACTD)
   22-hydroxydocosanoate [endoplasmic reticulum] <-> 22-hydroxydocosanoate [cytoplasm]
   Note: NOTES: free fatty acids transported by simple diffusion, fatty acid transport proteins may be involved. Depends on the physiological concentration of these fatty acids.

794. fatty acid omega oxidation(w-OHC22-->C22DC)c (FAOXOHC22C22DCc)
   H2O + 2 NAD(1-) + 22-hydroxydocosanoate -> docosanedioicacid + 3 H+ + 2 NADH(2-)  (cytoplasm)
   Genes: HGNC:253 and HGNC:403
   Note: NOTES: one proton was added to the product for elemental and charge balancing.

795. transport of glutaryl-CoA(5-) from mitochondria into cytosol (GLUTCOAACBP)
   glutaryl-CoA(5-) [mitochondrion] <-> glutaryl-CoA(5-) [cytoplasm]
   Genes: HGNC:2690
   Note: NOTES: acyl coA binding protein is localized in cytosol, nucelus, golgi, E.R., mitochondrial inter memebrane space. In mitochondria its released when the integrity of the organelle is compromised. It has wide role in lipid metabolism, also acts as a coA transporter between different cellular compartments. can transport accumulated acyl coAs from cutosol into mitochondria for beta oxidation or into cytosol for either transport into other compartemnts or for elliciting signalling cascades.

796. transport of Isovaleryl-CoA from mitochondria into cytosol (IVCOAACBP)
   isovaleryl-CoA(4-) [mitochondrion] -> isovaleryl-CoA(4-) [cytoplasm]
   Genes: HGNC:2690
   Note: NOTES: acyl coA binding protein is localized in cytosol, nucelus, golgi, E.R., mitochondrial inter memebrane space. In mitochondria its released when the integrity of the organelle is compromised. It has wide role in lipid metabolism, also acts as a coA transporter between different cellular compartments. can transport accumulated acyl coAs from cutosol into mitochondria for beta oxidation or into cytosol for either transport into other compartemnts or for elliciting signalling cascades.

797. acetyl-CoA carboxylase (ACCOAC), EC 6.4.1.2
   acetyl-CoA(4-) + ATP(4-) + hydrogencarbonate -> ADP(3-) + H+ + malonyl-CoA(5-) + phosphate  (cytoplasm)
   Genes: HGNC:84 or HGNC:84 or HGNC:84 and HGNC:85 or HGNC:84 and HGNC:85 or HGNC:84 or HGNC:85 and HGNC:84 or HGNC:84 and HGNC:85 or HGNC:84 or HGNC:84 and HGNC:85 or HGNC:84

798. Malonyl-CoA Decarboxylase cytoplasmic (MCD), EC 4.1.1.9
   H+ + malonyl-CoA(5-) -> acetyl-CoA(4-) + CO2  (cytoplasm)
   Genes: HGNC:7150

799. C161 transport into the mitochondria (C161CRNt)
   O-palmitoleoylcarnitine [cytoplasm] -> O-palmitoleoylcarnitine [mitochondrion]
   Genes: HGNC:1421

800. 2,6 dimethylheptanoyl crn transport (DMHPTCRNt)
   2,6 dimethylheptanoyl carnitine [cytoplasm] <-> 2,6 dimethylheptanoyl carnitine [mitochondrion]
   Note: NOTES: dmhptcoa is 'special' because its biochemical fat isn't known NJ

801. 4,8 dimethylnonanoyl carnitine transport (mitochondria) (DMNONCRNt)
   O-(4,8-dimethylnonanoyl)carnitine [cytoplasm] <-> O-(4,8-dimethylnonanoyl)carnitine [mitochondrion]

802. transport into the cytosol from peroxisome (carnitine) (PCRNtc)
   O-propanoylcarnitine [peroxisome] -> O-propanoylcarnitine [cytoplasm]

803. transport into the mitochondria (carnitine) (TETPENT6CRNt)
   tetracosapentaenoyl carnitine [cytoplasm] -> tetracosapentaenoyl carnitine [mitochondrion]
   Genes: HGNC:1421

Boundary reactions, cytoplasm, both ways: trans-oct-2-enoyl-CoA; trans-dodec-2-enoyl-CoA(4-); (2-trans,4-cis)-deca-2,4-dienoyl-CoA; oleoyl-CoA(4-); trans-tetradec-2-enoyl-CoA(4-).

Boundary reactions, extracellular space, both ways: decanoate.